AGORA2 Enterococcus faecalis T1: Fructose and mannose metabolism
Organism: Enterococcus faecalis T1
21 reactions and 32 genes.

reaction | equation | compartment | EC | gene rule | PMID
ETLPT: ATP:erythritol 4-phosphotransferase | ATP + Erythritol ⇌ ADP + D-Erythritol 4-phosphate | cytosol | - | WP_002357138.1 or EFAG_RS15170 | -
FBP26: Fructose-2, 6-Bisphosphate 2-Phosphatase | beta-D-fructofuranose 2,6-bisphosphate(4-) + H2O → D-Fructose 6-phosphate + phosphate | cytosol | 3.1.3.46 | EFAG_RS11040 or WP_002392521.1 | -
ADP1P: ADP:D-fructose-6-phosphate 1-phosphotransferase | ADP + D-Fructose 6-phosphate ⇌ AMP + D-Fructose 1,6-bisphosphate + H+ | cytosol | - | EFAG_RS07105 or WP_002355101.1 | -
ITPF6PT: ITP:D-fructose-6-phosphate 1-phosphotransferase | D-Fructose 6-phosphate + ITP(3-) ⇌ D-Fructose 1,6-bisphosphate + H+ + IDP(3-) | cytosol | - | EFAG_RS09025 | -
M1PD: mannitol-1-phosphate 5-dehydrogenase | D-Mannitol 1-phosphate + NAD+ ⇌ D-Fructose 6-phosphate + H+ + NADH | cytosol | 1.1.1.17 | (EFAG_RS07915 or WP_002355280.1) or (EFAG_RS07915 or WP_002355280.1) | -
MAN6PI: Mannose-6-Phosphate Isomerase | D-Mannose 6-phosphate ⇌ D-Fructose 6-phosphate | cytosol | 5.3.1.8 | WP_002356580.1 or EFAG_RS13015 | -
SBTPD: sorbitol-6-phosphate dehydrogenase | NAD+ + D-Sorbitol 6-phosphate ⇌ D-Fructose 6-phosphate + H+ + NADH | cytosol | 1.1.1.140 | (WP_002355987.1 or EFAG_RS10660) or (EFAG_RS10660 or WP_002355987.1) | -
r0191: UTP:D-Fructose-6-Phosphate 1-Phosphotransferase | D-Fructose 6-phosphate + UTP → D-Fructose 1,6-bisphosphate + H+ + UDP | cytosol | - | EFAG_RS09025 | -
FK: Fucokinase | ATP + L-fucose → ADP + L-Fucose 1-phosphate + H+ | cytosol | 2.7.1.52 | WP_002355534.1 or EFAG_RS08800 or WP_002355559.1 or EFAG_RS08920 | -
HEX4: Hexokinase (D-Mannose:ATP) | ATP + D-Mannose → ADP + H+ + D-Mannose 6-phosphate | cytosol | 2.7.1.1, 2.7.1.7 | - | -
PMANM: Phosphomannomutase | D-Mannose 1-phosphate ⇌ D-Mannose 6-phosphate | cytosol | 5.4.2.8 | EFAG_RS13580 | -
RMI: L-rhamnose isomerase | L-Rhamnose ⇌ L-Rhamnulose | cytosol | 5.3.1.14 | (EFAG_RS08020 or WP_002355309.1) or (WP_002355309.1 or EFAG_RS08020) | -
RMK: rhamnulokinase | ATP + L-Rhamnulose → ADP + H+ + L-Rhamnulose 1-phosphate | cytosol | 2.7.1.5 | WP_002381192.1 or EFAG_RS08015 | -
RMPA: Rhamnulose-1-phosphate aldolase | L-Rhamnulose 1-phosphate ⇌ Dihydroxyacetone phosphate + (S)-lactaldehyde | cytosol | 4.1.2.19 | WP_002363003.1 or EFAG_RS08025 | -
FBA2: D-Fructose 1-Phosphate D-Glyceraldehyde-3-Phosphate-Lyase | D-Fructose 1-phosphate ⇌ Dihydroxyacetone phosphate + D-Glyceraldehyde | cytosol | 4.1.2.13 | EFAG_RS18600 | -
TRIOK: Triokinase | ATP + D-Glyceraldehyde → ADP + Glyceraldehyde 3-phosphate + H+ | cytosol | 2.7.1.28 | WP_002356517.1 or EFAG_RS12760 | -
SCALDOR: salicylaldehyde:NAD+ oxidoreductase | H2O + NAD+ + Salicylaldehyde ⇌ 2 H+ + NADH + Salicylic acid, o-Hydroxybenzoic acid | cytosol | - | WP_002381968.1 or EFAG_RS18545 | -
XYLI2: xylose isomerase | D-glucose ⇌ D-Fructose | cytosol | 5.3.1.5 | EFAG_RS17380 or WP_002357685.1 | -
HEX7: Hexokinase (D-Fructose:ATP) | ATP + D-Fructose → ADP + D-Fructose 6-phosphate + H+ | cytosol | 2.7.1.1, 2.7.1.4 | - | -
KHK: Ketohexokinase | ATP + D-Fructose → ADP + D-Fructose 1-phosphate + H+ | cytosol | 2.7.1.3 | EFAG_RS11360 | -
r0612: UTP:D-Tagatose 6-phosphate 1-phosphotransferase | D-Tagatose 6-phosphate + UTP ⇌ H+ + D-Tagatose 1,6-biphosphate + UDP | cytosol | - | EFAG_RS09025 | -